SRR9220104.asm1 (Gibbons-Lab/2021_microbiome_course_data): Alternate Carbon Metabolism
Organism: an organism or community that the file does not name
212 reactions and 259 genes.
The model file names no subsystems; reactions are grouped by the subsystem or pathway that their identifiers have in BiGG, VMH, KEGG or MetaCyc, so a group may be only a fragment of its pathway.

1. S-Propane-1,2-diol facilitated transport
   (S)-Propane-1,2-diol [extracellular space] <-> (S)-Propane-1,2-diol [cytosol]
   Genes: k141_710_77

2. Lacaldehyde reductase (S-propane-1,2-diol forming), EC 1.1.1.77
   H+ + L-Lactaldehyde + NADH <-> (S)-Propane-1,2-diol + NAD+  (cytosol)
   Genes: k141_107_133 or k141_656_23

3. 1,3-propanediol dehydrogenase
   3-Hydroxypropanal + H+ + NADPH <-> 1,3-Propanediol + NADP+  (cytosol)
   Genes: k141_605_129

4. 2-dehydro-D-gluconate reductase (NADH)
   2-Dehydro-D-gluconate + H+ + NADH -> D-Gluconate + NAD+  (cytosol)
   Genes: k141_462_6

5. 5-keto-D-gluconate 5-reductase
   D-Gluconate + NAD+ <-> 5-Dehydro-D-gluconate + H+ + NADH  (cytosol)
   Genes: k141_536_67 or k141_656_49

6. 5-dehydro-D-gluconate reductase, EC 1.1.1.69
   5-Dehydro-D-gluconate + H+ + NADPH -> D-Gluconate + NADP+  (cytosol)
   Genes: k141_656_49

7. Gluconokinase, EC 2.7.1.12
   ATP + D-Gluconate -> 6-Phospho-D-gluconate + ADP + H+  (cytosol)
   Genes: k141_335_83 or k141_656_47

8. Phosphogluconate phosphatase
   6-Phospho-D-gluconate + H2O -> D-Gluconate + Phosphate  (cytosol)
   Genes: k141_374_159 or k141_656_132

9. L-idonate 5-dehydrogenase, EC 1.1.1.264, 1.1.1.366
   5-Dehydro-D-gluconate + H+ + NADH <-> L-Idonate + NAD+  (cytosol)

10. 2-dehydro-D-gluconate reductase (NADPH), EC 1.1.1.215
   2-Dehydro-D-gluconate + H+ + NADPH -> D-Gluconate + NADP+  (cytosol)
   Genes: k141_462_6

11. 2hh24dd hydratase
   2-Hydroxyhepta-2-4-dienedioate + H2O -> 2,4-Dihydroxyhept-2-enedioate  (cytosol)
   Genes: k141_251_102

12. 2,4-dihydroxyhept-2-ene-1,7-dioic acid aldolase, EC 4.1.2.52
   2,4-Dihydroxyhept-2-enedioate -> Pyruvate + Succinic semialdehyde  (cytosol)
   Genes: k141_251_101

13. 2-dehydro-3-deoxy-6-phosphogalactonate aldolase, EC 4.1.2.21, 4.1.2.55
   2-Dehydro-3-deoxy-D-galactonate 6-phosphate <-> Glyceraldehyde 3-phosphate + Pyruvate  (cytosol)
   Genes: k141_374_138

14. Glyceraldehyde-3-phosphate phosphatase
   Glyceraldehyde 3-phosphate + H2O -> D-Glyceraldehyde + Phosphate  (cytosol)
   Genes: k141_442_22

15. Alcohol dehydrogenase (glycerol), EC 1.1.1.21, 1.1.1.72
   D-Glyceraldehyde + H+ + NADH <-> Glycerol + NAD+  (cytosol)
   Genes: k141_106_16 or k141_107_133 or k141_374_35 or k141_374_36 or k141_440_189 or k141_510_43 or k141_605_129 or k141_605_356

16. Glycerol dehydrogenase, EC 1.1.1.6
   Glycerol + NAD+ -> Dihydroxyacetone + H+ + NADH  (cytosol)
   Genes: k141_521_67 or k141_757_25

17. Dihydroxyacetone phosphotransferase, EC 2.7.1.121
   Dihydroxyacetone + Phosphoenolpyruvate -> Dihydroxyacetone phosphate + Pyruvate  (cytosol)
   Genes: (k141_441_17 and k141_441_18) or (k141_441_17 and k141_441_18 and k141_510_168) or (k141_441_17 and k141_441_18 and k141_441_19 and k141_510_168 and k141_510_169)

18. Alkaline phosphatase, EC 3.1.3.1, 3.1.3.2
   Dihydroxyacetone phosphate + H2O -> Dihydroxyacetone + Phosphate  (cytosol)
   Genes: k141_107_113 or k141_656_132

19. L-fuculose 1-phosphate aldolase, EC 4.1.2.17
   L-Fuculose 1-phosphate <-> Dihydroxyacetone phosphate + L-Lactaldehyde  (cytosol)
   Genes: k141_656_22 or k141_656_86 or k141_751_91

20. Glycerol-3-phosphate dehydrogenase (NADP), EC 1.1.1.94
   Glycerol 3-phosphate + NADP+ <-> Dihydroxyacetone phosphate + H+ + NADPH  (cytosol)
   Genes: k141_374_55

21. Rhamnulose-1-phosphate aldolase, EC 4.1.2.19
   L-Rhamnulose 1-phosphate <-> Dihydroxyacetone phosphate + L-Lactaldehyde  (cytosol)
   Genes: k141_710_52 or k141_710_54

22. Tagatose-bisphosphate aldolase, EC 4.1.2.40
   D-Tagatose 1,6-biphosphate <-> Dihydroxyacetone phosphate + Glyceraldehyde 3-phosphate  (cytosol)
   Genes: k141_605_248 or (k141_442_411 and k141_442_412) or (k141_442_411 and k141_605_364) or (k141_605_241 and k141_605_248) or (k141_605_241 and k141_605_364)

23. Lactaldehyde dehydrogenase, EC 1.2.1.22
   H2O + L-Lactaldehyde + NAD+ -> 2 H+ + L-Lactate + NADH  (cytosol)
   Genes: k141_107_180 or k141_374_35 or k141_440_122 or k141_440_42 or k141_440_66 or k141_510_139

24. Lacaldehyde reductase (S-propane-1,2-diol forming)
   H+ + L-Lactaldehyde + NADPH -> (S)-Propane-1,2-diol + NADP+  (cytosol)
   Genes: k141_107_163

25. Methylisocitrate lyase, EC 4.1.3.30
   Methylisocitrate <-> Pyruvate + Succinate  (cytosol)
   Genes: k141_107_157 or k141_751_320

26. 3-oxoacid CoA-transferase (Succinyl-CoA: 3-methylbutanoate)
   3-Methylbutanoic acid + Succinyl-CoA <-> Isovaleryl-CoA + Succinate  (cytosol)
   Genes: k141_605_21

27. 3-Methylbutanoyl-CoA:(acceptor) 2,3-oxidoreductase, EC 1.3.8.4, 1.3.8.7, 1.3.99.10
   FAD + Isovaleryl-CoA <-> 3-Methylbut-2-enoyl-CoA + FADH2  (cytosol)
   Genes: k141_251_191

28. Propanoyl-CoA: succinate CoA-transferase, EC 2.8.3.1
   Propanoyl-CoA + Succinate -> Propionate (n-C3:0) + Succinyl-CoA  (cytosol)
   Genes: k141_605_21

29. Acetate-CoA ligase (ADP-forming), EC 6.2.1.13
   ATP + CoA + Propionate (n-C3:0) -> ADP + Phosphate + Propanoyl-CoA  (cytosol)
   Genes: k141_107_154 or k141_751_231

30. 2-methylcitrate synthase, EC 2.3.3.5
   H2O + Oxaloacetate + Propanoyl-CoA -> 2-Methylcitrate + CoA + H+  (cytosol)
   Genes: k141_107_156

31. 2-methylcitrate dehydratase, EC 4.2.1.79
   2-Methylcitrate -> Cis-2-Methylaconitate + H2O  (cytosol)
   Genes: k141_107_155

32. 2-methylisocitrate dehydratase, EC 4.2.1.99
   Cis-2-Methylaconitate + H2O <-> Methylisocitrate  (cytosol)
   Genes: k141_251_265 or k141_440_147 or k141_442_604

33. Propanoyl-CoA:NADP+ 2-oxidoreductase, EC 1.3.1.-, 1.3.1.84
   NADP+ + Propanoyl-CoA <-> H+ + NADPH + Propenoyl-CoA  (cytosol)
   Genes: k141_605_356

34. Phosphate acetyltransferase, EC 2.3.1.222, 2.3.1.8
   Phosphate + Propanoyl-CoA -> CoA + Propanoyl phosphate  (cytosol)
   Genes: k141_441_454 or k141_510_131

35. Propionate kinase, EC 2.7.2.15
   ADP + Propanoyl phosphate <-> ATP + Propionate (n-C3:0)  (cytosol)
   Genes: k141_441_453 or k141_442_208 or k141_605_227

36. Methylmalonyl-CoA mutase
   Succinyl-CoA -> (S)-Methylmalonyl-CoA  (cytosol)
   Genes: k141_605_18

37. Methylmalonyl-CoA decarboxylase, EC 4.1.1.41, 4.1.1.9
   H+ + (S)-Methylmalonyl-CoA -> CO2 + Propanoyl-CoA  (cytosol)
   Genes: k141_605_20

38. Methylmalonyl-CoA epimerase, EC 5.1.99.1
   (R)-Methylmalonyl-CoA <-> (S)-Methylmalonyl-CoA  (cytosol)

39. Methylmalonyl-CoA mutase, EC 5.4.99.2
   Succinyl-CoA -> (R)-Methylmalonyl-CoA  (cytosol)
   Genes: k141_605_18

40. Glycerol kinase, EC 2.7.1.30
   ATP + Glycerol -> ADP + Glycerol 3-phosphate + H+  (cytosol)
   Genes: k141_656_19 or k141_656_47 or k141_710_76

41. Glycerol-3-phosphatase, EC 3.1.3.2, 3.1.3.21
   Glycerol 3-phosphate + H2O -> Glycerol + Phosphate  (cytosol)
   Genes: k141_441_450 or k141_442_550 or k141_521_131

42. 3-hydroxycinnamate hydroxylase, EC 1.14.13.127
   3-hydroxycinnamic acid + H+ + NADH + O2 -> 2,3-dihydroxicinnamic acid + H2O + NAD+  (cytosol)
   Genes: k141_107_142

43. 2,3-dihydroxycinnamate 1,2-dioxygenase, EC 1.13.11.16
   2,3-dihydroxicinnamic acid + O2 -> H+ + 2-hydroxy-6-ketononatrienedioate  (cytosol)
   Genes: k141_107_141

44. 2-hydroxy-6-ketononotrienedioate hydrolase, EC 3.7.1.14
   H2O + 2-hydroxy-6-ketononatrienedioate -> Fumarate + H+ + 2-Oxopent-4-enoate  (cytosol)
   Genes: k141_107_140

45. 2-oxopent-4-enoate hydratase, EC 4.2.1.80
   H2O + 2-Oxopent-4-enoate -> 4-Hydroxy-2-oxopentanoate  (cytosol)
   Genes: k141_107_139 or k141_251_102

46. 4-hydroxy-2-oxopentanoate aldolase, EC 4.1.2.n4, 4.1.3.39
   4-Hydroxy-2-oxopentanoate -> Acetaldehyde + Pyruvate  (cytosol)
   Genes: k141_107_137

47. Aldehyde dehydrogenase (acetaldehyde, NAD), EC 1.2.1.3, 1.2.1.5
   Acetaldehyde + H2O + NAD+ -> Acetate + 2 H+ + NADH  (cytosol)
   Genes: k141_107_180 or k141_374_35 or k141_440_122 or k141_440_66 or k141_442_42 or k141_510_139 or k141_656_160

48. Aldehyde dehydrogenase (acetaldehyde, NADP), EC 1.2.1.-, 1.2.1.4, 1.2.1.5
   Acetaldehyde + H2O + NADP+ -> Acetate + 2 H+ + NADPH  (cytosol)
   Genes: k141_107_180 or k141_107_4 or k141_374_35 or k141_440_66 or k141_442_42 or k141_510_139 or k141_605_123 or k141_605_129 or k141_751_22

49. 3-(3-hydroxy-phenyl)propionate hydroxylase, EC 1.14.13.127
   3-(3-hydroxy-phenyl)propionate + H+ + NADH + O2 -> 3-(2,3-Dihydroxyphenyl)propanoate + H2O + NAD+  (cytosol)
   Genes: k141_107_142

50. 2,3-dihydroxypheylpropionate 1,2-dioxygenase, EC 1.13.11.16
   3-(2,3-Dihydroxyphenyl)propanoate + O2 -> H+ + 2-Hydroxy-6-oxonona-2,4-diene-1,9-dioate  (cytosol)
   Genes: k141_107_141

51. 2-hydroxy-6-ketonona-2,4-dienedioic acid hydrolase, EC 3.7.1.14
   H2O + 2-Hydroxy-6-oxonona-2,4-diene-1,9-dioate -> H+ + 2-Oxopent-4-enoate + Succinate  (cytosol)
   Genes: k141_107_140

52. Alpha-amylase
   1,4-alpha-D-glucan -> Maltohexaose  (cytosol)
   Genes: k141_442_234

53. Amylomaltase (maltohexaose), EC 2.4.1.25
   Maltose + Maltohexaose -> D-Glucose + Maltoheptaose  (cytosol)
   Genes: k141_335_105

54. Xylose isomerase, EC 5.3.1.5
   D-Glucose <-> D-Fructose  (cytosol)
   Genes: k141_374_8

55. Hexokinase (D-fructose:ATP), EC 2.7.1.1, 2.7.1.4
   ATP + D-Fructose -> ADP + D-Fructose 6-phosphate + H+  (cytosol)
   Genes: k141_107_102 or k141_139_14 or k141_441_331 or k141_441_505

56. D-fructose 6-phosphate phosphatase
   D-Fructose 6-phosphate + H2O -> D-Fructose + Phosphate  (cytosol)
   Genes: k141_374_142 or k141_441_450 or k141_442_550 or k141_464_23 or k141_656_132

57. Mannitol-1-phosphate 5-dehydrogenase, EC 1.1.1.17
   D-Mannitol 1-phosphate + NAD+ <-> D-Fructose 6-phosphate + H+ + NADH  (cytosol)
   Genes: k141_374_43

58. Mannose-6-phosphate isomerase, EC 5.3.1.8
   D-Mannose 6-phosphate <-> D-Fructose 6-phosphate  (cytosol)
   Genes: k141_31_96 or k141_442_313 or k141_442_329

59. Sorbitol-6-phosphate dehydrogenase, EC 1.1.1.140
   NAD+ + D-Sorbitol 6-phosphate <-> D-Fructose 6-phosphate + H+ + NADH  (cytosol)
   Genes: k141_656_122

60. Maltodextrin glucosidase (maltoheptaose), EC 3.2.1.20
   H2O + Maltoheptaose -> D-Glucose + Maltohexaose  (cytosol)
   Genes: k141_107_94 or k141_442_554 or k141_751_45

61. Maltodextrin glucosidase (maltohexaose), EC 3.2.1.20
   H2O + Maltohexaose -> D-Glucose + Maltopentaose  (cytosol)
   Genes: k141_107_94 or k141_442_554 or k141_751_45

62. Amylomaltase (maltopentaose), EC 2.4.1.25
   Maltose + Maltopentaose -> D-Glucose + Maltohexaose  (cytosol)
   Genes: k141_335_105

63. Maltodextrin phosphorylase (maltohexaose), EC 2.4.1.1
   Maltohexaose + Phosphate <-> D-Glucose 1-phosphate + Maltopentaose  (cytosol)
   Genes: k141_335_104

64. Maltodextrin phosphorylase (maltopentaose), EC 2.4.1.1
   Maltopentaose + Phosphate <-> D-Glucose 1-phosphate + Maltotetraose  (cytosol)
   Genes: k141_335_104

65. Maltodextrin phosphorylase (maltoheptaose), EC 2.4.1.1
   Maltoheptaose + Phosphate <-> D-Glucose 1-phosphate + Maltohexaose  (cytosol)
   Genes: k141_335_104

66. Phosphoglucomutase, EC 5.4.2.2, 5.4.2.5, 5.4.2.8
   D-Glucose 1-phosphate <-> D-Glucose 6-phosphate  (cytosol)
   Genes: k141_374_159 or k141_374_59 or k141_440_105 or k141_442_328 or k141_521_145 or k141_605_285 or k141_656_132

67. Fructoselysine phosphate deglycase
   Fructoselysine Phosphate + H2O <-> D-Glucose 6-phosphate + L-Lysine  (cytosol)
   Genes: k141_335_151

68. Alpha,alpha-trehalose-phosphate synthase (UDP-forming), EC 2.4.1.15
   D-Glucose 6-phosphate + UDPglucose -> H+ + Alpha,alpha'-Trehalose 6-phosphate + UDP  (cytosol)
   Genes: k141_442_207

69. Trehalose-6-phosphate hydrolase, EC 3.2.1.122, 3.2.1.93
   H2O + Alpha,alpha'-Trehalose 6-phosphate -> D-Glucose 6-phosphate + D-Glucose  (cytosol)
   Genes: k141_751_45

70. Trehalose-phosphatase, EC 3.1.3.12
   H2O + Alpha,alpha'-Trehalose 6-phosphate -> Phosphate + Trehalose  (cytosol)
   Genes: k141_440_106 or k141_442_207 or k141_442_208 or k141_605_227

71. Maltose trehalose isomerase, EC 5.4.99.16
   Trehalose <-> Maltose  (cytosol)
   Genes: k141_442_157 or k141_751_45

72. Amylomaltase (maltotriose), EC 2.4.1.25
   Maltose + Maltotriose -> D-Glucose + Maltotetraose  (cytosol)
   Genes: k141_335_105

73. Amylomaltase (maltotetraose), EC 2.4.1.25
   Maltose + Maltotetraose -> D-Glucose + Maltopentaose  (cytosol)
   Genes: k141_335_105

74. Maltodextrin glucosidase (maltopentaose), EC 3.2.1.20, 3.2.1.74
   H2O + Maltopentaose -> D-Glucose + Maltotetraose  (cytosol)
   Genes: k141_107_94 or k141_442_554 or k141_751_45

75. Maltodextrin glucosidase (maltotetraose)
   H2O + Maltotetraose -> D-Glucose + Maltotriose  (cytosol)
   Genes: k141_107_94 or k141_442_554 or k141_751_45

76. Maltodextrin glucosidase (maltotriose), EC 3.2.1.20
   H2O + Maltotriose -> D-Glucose + Maltose  (cytosol)
   Genes: k141_107_94 or k141_442_554 or k141_710_24 or k141_751_45

77. Alpha,alpha-trehalase, EC 3.2.1.28
   H2O + Trehalose -> 2 D-Glucose  (cytosol)
   Genes: k141_139_21 or k141_441_20

78. TREP
   Phosphate + Trehalose -> D-Glucose 1-phosphate + D-Glucose  (cytosol)
   Genes: k141_440_106

79. UDPglucose--hexose-1-phosphate uridylyltransferase, EC 2.7.7.12
   Alpha-D-Galactose 1-phosphate + UDPglucose <-> D-Glucose 1-phosphate + UDPgalactose  (cytosol)
   Genes: k141_442_617

80. UDPglucose 4-epimerase, EC 5.1.3.2
   UDPglucose <-> UDPgalactose  (cytosol)
   Genes: k141_374_66 or k141_439_2 or k141_442_616

81. Alpha-amylase (periplasm)
   1,4-alpha-D-glucan -> Maltohexaose  (periplasm)
   Genes: k141_374_14

82. Arbutin 6-phosphate glucohydrolase, EC 3.2.1.86
   Arbutin 6-phosphate + H2O -> D-Glucose 6-phosphate + Hydroquinone  (cytosol)
   Genes: k141_31_147 or k141_374_165 or k141_442_30 or k141_605_3 or k141_656_111 or (k141_442_30 and k141_605_3)

83. N-acetylmuramate 6-phosphate hydrolase, EC 4.2.1.126
   N-acetylmuramate 6-phosphate + H2O -> N-Acetyl-D-glucosamine 6-phosphate + D-Lactate  (cytosol)
   Genes: k141_510_157

84. N-acetylglucosamine-6-phosphate deacetylase, EC 3.5.1.25
   N-Acetyl-D-glucosamine 6-phosphate + H2O -> Acetate + D-Glucosamine 6-phosphate  (cytosol)
   Genes: k141_521_133 or k141_605_246

85. Glucosamine-6-phosphate deaminase, EC 3.5.99.6
   D-Glucosamine 6-phosphate + H2O -> D-Fructose 6-phosphate + Ammonium  (cytosol)
   Genes: k141_521_134 or k141_605_252

86. N-acetylmannosamine 6-phosphate epimerase, EC 5.1.3.9
   N-Acetyl-D-mannosamine 6-phosphate <-> N-Acetyl-D-glucosamine 6-phosphate  (cytosol)
   Genes: k141_605_327

87. N-Acetylneuraminate lyase, EC 4.1.3.3
   N-Acetylneuraminate -> N-Acetyl-D-mannosamine + Pyruvate  (cytosol)
   Genes: k141_605_329

88. N-acetyl-D-mannosamine kinase, EC 2.7.1.60
   N-Acetyl-D-mannosamine + ATP -> N-Acetyl-D-mannosamine 6-phosphate + ADP + H+  (cytosol)
   Genes: k141_605_326

89. Adenosine hydrolase, EC 3.2.2.1, 3.2.2.7, 3.2.2.8
   Adenosine + H2O -> Adenine + D-Ribose  (cytosol)
   Genes: k141_251_181 or k141_441_327 or k141_521_118

90. Ribokinase, EC 2.7.1.15
   ATP + D-Ribose -> ADP + H+ + Alpha-D-Ribose 5-phosphate  (cytosol)
   Genes: k141_374_200 or k141_441_505 or k141_710_30

91. Phosphopentomutase, EC 5.4.2.2, 5.4.2.7
   Alpha-D-Ribose 1-phosphate <-> Alpha-D-Ribose 5-phosphate  (cytosol)
   Genes: k141_251_135 or k141_335_143 or k141_442_328 or k141_605_285

92. Ribose 5-phosphate phosphatase
   H2O + Alpha-D-Ribose 5-phosphate -> Phosphate + D-Ribose  (cytosol)
   Genes: k141_374_142 or k141_441_450 or k141_442_550 or k141_521_131 or k141_656_132

93. Alcohol dehydrogenase (butanol), EC 1.1.1.-
   Butanol + NAD+ <-> Butanal + H+ + NADH  (cytosol)
   Genes: k141_374_36 or k141_440_189

94. Aldehyde dehydrogenase (butanal, NAD)
   Butanal + H2O + NAD+ -> Butyrate (n-C4:0) + 2 H+ + NADH  (cytosol)
   Genes: k141_440_66

95. Acetyl-CoA:butyrate-CoA transferase, EC 2.8.3.8
   Acetyl-CoA + Butyrate (n-C4:0) -> Acetate + Butanoyl-CoA  (cytosol)
   Genes: k141_441_385 and k141_441_386

96. Aldehyde dehydrogenase (phenylacetaldehyde, NAD), EC 1.2.1.39, 1.2.1.5
   H2O + NAD+ + Phenylacetaldehyde <-> 2 H+ + NADH + Phenylacetic acid  (cytosol)
   Genes: k141_107_180 or k141_251_105 or k141_374_35 or k141_440_122 or k141_440_66 or k141_510_139

97. Phenylacetate-CoA ligase, EC 6.2.1.30
   ATP + CoA + Phenylacetic acid -> AMP + Phenylacetyl-CoA + Diphosphate  (cytosol)
   Genes: k141_440_53

98. Ring 1,2-phenylacetyl-CoA epoxidase (NADPH)
   H+ + NADPH + O2 + Phenylacetyl-CoA -> H2O + NADP+ + Ring 1,2-epoxyphenylacetyl-CoA  (cytosol)
   Genes: k141_440_59 and k141_440_60 and k141_440_61 and k141_440_62 and k141_440_63

99. Ring 1,2-epoxyphenylacetyl-CoA isomerase (oxepin-CoA forming)
   Ring 1,2-epoxyphenylacetyl-CoA <-> 2-oxepin-2(3H)-ylideneacetyl-CoA  (cytosol)
   Genes: k141_440_57

100. Oxepin-CoA hydrolase/ 3-oxo-5,6-dehydrosuberyl-CoA semialdehyde dehydrogenase (NADP+)
   2-oxepin-2(3H)-ylideneacetyl-CoA + 2 H2O + NADP+ -> 3-oxo-5,6-dehydrosuberyl-CoA + 2 H+ + NADPH  (cytosol)
   Genes: k141_440_64

101. 3-oxo-5,6-dehydrosuberyl-CoA thiolase, EC 2.3.1.223
   3-oxo-5,6-dehydrosuberyl-CoA + CoA -> 2,3-dehydroadipyl-CoA + Acetyl-CoA  (cytosol)
   Genes: k141_440_54 and k141_440_57

102. 2,3-dehydroadipyl-CoA hydratase, EC 4.2.1.17
   2,3-dehydroadipyl-CoA + H2O <-> (3S)-3-Hydroxyadipyl-CoA  (cytosol)
   Genes: k141_440_58 or k141_441_497 or k141_464_5

103. 3-hydroxyadipyl-CoA dehydrogenase (NAD+), EC 1.1.1.157, 1.1.1.35
   (3S)-3-Hydroxyadipyl-CoA + NAD+ <-> H+ + NADH + 3-Oxoadipyl-CoA  (cytosol)
   Genes: k141_440_56

104. Acetyl-CoA:acetoacetyl-CoA transferase, EC 2.8.3.8, 2.8.3.9
   Acetoacetate + Acetyl-CoA -> Acetoacetyl-CoA + Acetate  (cytosol)
   Genes: k141_31_14 or (k141_441_385 and k141_441_386)

105. Acetyl-CoA:hexanoate-CoA transferase, EC 2.8.3.8
   Acetyl-CoA + Hexanoate (n-C6:0) -> Acetate + Hexanoyl-CoA (n-C6:0CoA)  (cytosol)
   Genes: k141_441_385 and k141_441_386

106. Phenylacetyl-CoA thioesterase
   H2O + Phenylacetyl-CoA -> CoA + H+ + Phenylacetic acid  (cytosol)
   Genes: k141_440_55

107. Aldehyde dehydrogenase (propanal, NADP)
   H2O + NADP+ + Propanal -> 2 H+ + NADPH + Propionate (n-C3:0)  (cytosol)
   Genes: k141_374_35 or k141_605_129 or k141_751_22

108. Allantoate amidohydrolase, EC 3.5.3.9
   Allantoate + 2 H2O + 2 H+ -> CO2 + 2 Ammonium + (-)-Ureidoglycolate  (cytosol)
   Genes: k141_521_12 or k141_521_13

109. Altronate hydrolase, EC 4.2.1.7
   D-Altronate -> 2-Dehydro-3-deoxy-D-gluconate + H2O  (cytosol)
   Genes: k141_605_201

110. 2-dehydro-3-deoxygluconokinase, EC 2.7.1.178, 2.7.1.45
   2-Dehydro-3-deoxy-D-gluconate + ATP -> 2-Dehydro-3-deoxy-D-gluconate 6-phosphate + ADP + H+  (cytosol)
   Genes: k141_139_14 or k141_374_200 or k141_442_416

111. L-fucose isomerase, EC 5.3.1.3
   D Arabinose <-> D-Ribulose  (cytosol)
   Genes: k141_656_20

112. L-arabinose isomerase, EC 5.3.1.4, 5.3.1.5
   L-Arabinose <-> L-Ribulose  (cytosol)
   Genes: k141_251_212

113. L-ribulokinase (L-ribulose), EC 2.7.1.16
   ATP + L-Ribulose -> ADP + H+ + L-Ribulose 5-phosphate  (cytosol)
   Genes: k141_251_213 or k141_31_170

114. L-ribulose-phosphate 4-epimerase, EC 5.1.3.4
   L-Ribulose 5-phosphate <-> D-Xylulose 5-phosphate  (cytosol)
   Genes: k141_251_211 or k141_335_137 or k141_374_26 or k141_751_91

115. L-ascorbate 6-phosphate lactonase, EC 3.1.1.-
   L-ascorbate-6-phosphate + H2O -> 3-keto-L-gulonate-6-phosphate + H+  (cytosol)
   Genes: k141_751_97

116. 3-keto-L-gulonate 6-phosphate decarboxylase, EC 4.1.1.85
   3-keto-L-gulonate-6-phosphate + H+ -> CO2 + L-Xylulose 5-phosphate  (cytosol)
   Genes: k141_374_24 or k141_751_93

117. L-xylulose 5-phosphate 3-epimerase, EC 5.-.-.-, 5.1.3.22
   L-Xylulose 5-phosphate -> L-Ribulose 5-phosphate  (cytosol)
   Genes: k141_374_25 or k141_751_92

118. 6-phospho-beta-glucosidase
   6-Phospho-beta-D-glucosyl-(1,4)-D-glucose + H2O -> D-Glucose 6-phosphate + D-Glucose  (cytosol)
   Genes: k141_31_147 or k141_374_165 or k141_442_30 or k141_605_3 or k141_656_111

119. 3,5-cyclic-nucleotide phosphodiesterase
   Cyclic diguanosine monophosphate + H2O -> 5-Phosphoguanylyl(3->5)guanosine + H+  (cytosol)
   Genes: k141_106_5 or k141_107_177 or k141_139_11 or k141_139_15 or k141_440_137 or k141_441_384 or k141_442_128 or k141_442_359 or k141_510_86

120. Cinnamate dioxygenase, EC 1.14.12.19
   Trans-Cinnamate + H+ + NADH + O2 -> Cis-3-(3-carboxyethenyl)-3,5-cyclohexadiene-1,2-diol + NAD+  (cytosol)
   Genes: k141_510_46 and k141_510_48 and k141_510_49 and k141_510_50

121. 2,3-dihydroxycinnamate dehydrogenase, EC 1.3.1.87
   Cis-3-(3-carboxyethenyl)-3,5-cyclohexadiene-1,2-diol + NAD+ -> 2,3-dihydroxicinnamic acid + H+ + NADH  (cytosol)
   Genes: k141_510_47

122. Cytidine hydrolase, EC 3.2.2.3, 3.2.2.8
   Cytidine + H2O -> Cytosine + D-Ribose  (cytosol)
   Genes: k141_251_181 or k141_441_327 or k141_521_118

123. 2,3-diaminopropionate amonnia lyase, EC 4.3.1.15
   2,3-diaminopropionate + H2O + H+ -> 2 Ammonium + Pyruvate  (cytosol)
   Genes: k141_536_28

124. Diacetylchitobiose-6-phosphate hydrolase
   Diacetylchitobiose-6-phosphate + H2O -> N-Acetyl-D-glucosamine 6-phosphate + N-Acetyl-D-glucosamine  (cytosol)
   Genes: k141_442_30

125. 2,5-diketo-D-gluconate reductase
   2,5-diketo-D-gluconate + H+ + NADPH -> 2-Dehydro-L-gulonate + NADP+  (cytosol)
   Genes: k141_605_130

126. 2-Dehydro-L-gulonate reductase to gluconate (NADH)
   2-Dehydro-L-gulonate + H+ + NADH -> D-Gluconate + NAD+  (cytosol)
   Genes: k141_462_6

127. 2-Dehydro-L-gulonate reductase to gluconate (NADPH)
   2-Dehydro-L-gulonate + H+ + NADPH -> D-Gluconate + NADP+  (cytosol)
   Genes: k141_462_6

128. 2-dehydro-L-gulonate reductase (NADH)
   2-Dehydro-L-gulonate + H+ + NADH -> L-Idonate + NAD+  (cytosol)
   Genes: k141_462_6

129. 2-dehydro-L-gulonate reductase (NADPH)
   2-Dehydro-L-gulonate + H+ + NADPH -> L-Idonate + NADP+  (cytosol)
   Genes: k141_462_6

130. 2,5-diketo-D-gluconate reductase (NADH)
   2,5-diketo-D-gluconate + H+ + NADH -> 5-Dehydro-D-gluconate + NAD+  (cytosol)
   Genes: k141_462_6

131. 2,5-diketo-D-gluconate reductase (NADPH), EC 1.1.1.215
   2,5-diketo-D-gluconate + H+ + NADPH -> 5-Dehydro-D-gluconate + NADP+  (cytosol)
   Genes: k141_462_6

132. Deoxyribokinase, EC 2.7.1.15
   ATP + Deoxyribose -> 2-Deoxy-D-ribose 5-phosphate + ADP + H+  (cytosol)
   Genes: k141_374_200 or k141_441_505 or k141_710_30

133. Deoxyribose-phosphate aldolase, EC 4.1.2.4
   2-Deoxy-D-ribose 5-phosphate -> Acetaldehyde + Glyceraldehyde 3-phosphate  (cytosol)
   Genes: k141_251_133

134. Phosphopentomutase 2 (deoxyribose), EC 5.4.2.7
   2-Deoxy-D-ribose 1-phosphate <-> 2-Deoxy-D-ribose 5-phosphate  (cytosol)
   Genes: k141_251_135

135. D(-)-tartrate dehydratase, EC 4.2.1.81
   D-tartrate -> H2O + Oxaloacetate  (cytosol)
   Genes: k141_31_97 or k141_656_57 or k141_751_182

136. D-fructose 1-phosphate phosphatase
   D-Fructose 1-phosphate + H2O -> D-Fructose + Phosphate  (cytosol)
   Genes: k141_374_142 or k141_441_450 or k141_442_550 or k141_656_132

137. L-fucose isomerase, EC 5.3.1.3
   L-Fucose <-> L-fuculose  (cytosol)
   Genes: k141_656_20

138. L-fuculokinase, EC 2.7.1.51
   ATP + L-fuculose -> ADP + L-Fuculose 1-phosphate + H+  (cytosol)
   Genes: k141_656_19

139. Beta-fructofuranosidase, EC 3.2.1.26
   H2O + Sucrose 6-phosphate -> D-Fructose + D-Glucose 6-phosphate  (cytosol)
   Genes: k141_441_506

140. Fructose-1-phosphate kinase, EC 2.7.1.56
   ATP + D-Fructose 1-phosphate -> ADP + D-Fructose 1,6-bisphosphate + H+  (cytosol)
   Genes: k141_335_149 or k141_441_333

141. Fructoselysine 3-epimerase
   Psicoselysine <-> Fructoselysine  (cytosol)
   Genes: k141_335_150

142. Fructoselysine Kinase
   ATP + Fructoselysine -> ADP + Fructoselysine Phosphate + H+  (cytosol)
   Genes: k141_335_149

143. Glycerol-2-phosphate phosphatase, EC 3.1.3.19
   Glycerol 2-phosphate + H2O -> Glycerol + Phosphate  (cytosol)
   Genes: k141_510_55

144. Glycerol 2-phosphate phosphatase (periplasmic), EC 3.1.3.19
   Glycerol 2-phosphate + H2O -> Glycerol + Phosphate  (periplasm)
   Genes: k141_107_113 or k141_751_245

145. Galactarate dehydratase, EC 4.2.1.42
   D-Galactarate -> 5-Dehydro-4-deoxy-D-glucarate + H2O  (cytosol)
   Genes: k141_605_237 or k141_757_10

146. 5-dehydro-4-deoxyglucarate aldolase, EC 4.1.2.20
   5-Dehydro-4-deoxy-D-glucarate -> 2-Hydroxy-3-oxopropanoate + Pyruvate  (cytosol)
   Genes: k141_605_235

147. Hydroxypyruvate isomerase, EC 5.3.1.22
   Hydroxypyruvate <-> 2-Hydroxy-3-oxopropanoate  (cytosol)
   Genes: k141_521_6 or k141_656_85

148. Tartronate semialdehyde reductase, EC 1.1.1.60
   2-Hydroxy-3-oxopropanoate + H+ + NADH <-> (R)-Glycerate + NAD+  (cytosol)
   Genes: k141_521_7 or k141_605_234

149. L-galactonate oxidoreductase, EC 1.1.1.
   L-Galactonate + NAD+ -> H+ + NADH + D-Tagaturonate  (cytosol)
   Genes: k141_251_111

150. Glucuronate isomerase (D-galacturonate), EC 5.3.1.12
   D-Galacturonate <-> D-Tagaturonate  (cytosol)
   Genes: k141_605_202

151. Tagaturonate reductase, EC 1.1.1.58
   D-Altronate + NAD+ <-> H+ + NADH + D-Tagaturonate  (cytosol)
   Genes: k141_31_160

152. Galactonate dehydratase, EC 4.2.1.140, 4.2.1.6
   D-Galactonate -> 2-Dehydro-3-deoxy-D-galactonate + H2O  (cytosol)
   Genes: k141_374_137

153. 2-dehydro-3-deoxygalactonokinase, EC 2.7.1.178, 2.7.1.58
   2-Dehydro-3-deoxy-D-galactonate + ATP -> 2-Dehydro-3-deoxy-D-galactonate 6-phosphate + ADP + H+  (cytosol)
   Genes: k141_374_139

154. Aldose-1-epimerase, EC 5.1.3.3
   Beta D-Galactose -> D-Galactose  (periplasm)
   Genes: k141_442_619

155. A-galactosidase (melibiose), EC 3.2.1.22
   H2O + Melibiose -> D-Galactose + D-Glucose  (cytosol)
   Genes: k141_107_94 or k141_442_554 or k141_751_185

156. Galactokinase, EC 2.7.1.6
   ATP + D-Galactose <-> ADP + Alpha-D-Galactose 1-phosphate + H+  (cytosol)
   Genes: k141_442_325 or k141_442_618

157. Glucarate dehydratase, EC 4.2.1.40
   D-Glucarate -> 5-Dehydro-4-deoxy-D-glucarate + H2O  (cytosol)
   Genes: k141_656_34 or k141_656_35

158. Galactitol-1-phosphate dehydrogenase, EC 1.1.1.251
   Galactitol 1-phosphate + NAD+ <-> H+ + NADH + D-Tagatose 6-phosphate  (cytosol)
   Genes: k141_31_129 or k141_374_63 or k141_442_407 or k141_751_251

159. Phosphofructokinase, EC 2.7.1.11, 2.7.1.144, 2.7.1.56
   ATP + D-Tagatose 6-phosphate -> ADP + H+ + D-Tagatose 1,6-biphosphate  (cytosol)
   Genes: k141_335_149 or k141_442_18 or k141_442_411 or k141_710_66

160. 3-phosphohydroxypyruvate phosphatase
   3-Phosphohydroxypyruvate + H2O -> Hydroxypyruvate + Phosphate  (cytosol)
   Genes: k141_442_109

161. Hydroxypyruvate reductase (NADH), EC 1.1.1.26, 1.1.1.29, 1.1.1.81
   H+ + Hydroxypyruvate + NADH -> (R)-Glycerate + NAD+  (cytosol)
   Genes: k141_440_71 or k141_441_161 or k141_462_6 or k141_605_14

162. Hydroxypyruvate reductase (NADPH), EC 1.1.1.79, 1.1.1.81
   H+ + Hydroxypyruvate + NADPH -> (R)-Glycerate + NADP+  (cytosol)
   Genes: k141_441_161 or k141_462_6 or k141_605_14

163. Myo-Inositol:oxygen oxidoreductase, EC 1.13.99.1
   Myo-Inositol + O2 <-> D-Glucuronate + H2O + H+  (cytosol)
   Genes: k141_335_33

164. Glucuronate isomerase (D-glucuronate), EC 5.3.1.12
   D-Glucuronate <-> D-Fructuronate  (cytosol)
   Genes: k141_605_202

165. Mannonate oxidoreductase, EC 1.1.1.57
   D-Mannonate + NAD+ <-> D-Fructuronate + H+ + NADH  (cytosol)
   Genes: k141_251_67 or k141_31_131

166. B-galactosidase, EC 3.2.1.108, 3.2.1.23
   H2O + Lactose -> D-Galactose + D-Glucose  (cytosol)
   Genes: k141_107_145 or k141_442_449

167. B-galactosidase, EC 3.2.1.108, 3.2.1.23
   H2O + Lactose -> D-Galactose + D-Glucose  (periplasm)
   Genes: k141_442_449

168. Lyxose isomerase, EC 5.3.1.-
   L-Lyxose -> L-Xylulose  (cytosol)
   Genes: k141_710_53

169. L-xylulokinase, EC 2.7.1.53
   ATP + L-Xylulose -> ADP + H+ + L-Xylulose 5-phosphate  (cytosol)
   Genes: k141_251_213 or k141_374_23

170. Malate decarboxylating oxidoreductase (decarboxylating), EC 1.1.1.83
   D-Malate + NAD+ -> CO2 + NADH + Pyruvate  (cytosol)
   Genes: k141_442_96

171. 2-O-alpha-mannosyl-6-phosphate-D-glycerate hydrolase, EC 3.2.1.170
   H2O + 2(alpha-D-Mannosyl-6-phosphate)-D-glycerate -> (R)-Glycerate + D-Mannose 6-phosphate  (cytosol)
   Genes: k141_469_28

172. Mannose 6-phosphate phosphatase
   H2O + D-Mannose 6-phosphate -> D-Mannose + Phosphate  (cytosol)
   Genes: k141_374_142 or k141_442_22 or k141_442_550 or k141_464_23

173. Hexokinase (D-mannose:ATP), EC 2.7.1.1, 2.7.1.7
   ATP + D-Mannose -> ADP + H+ + D-Mannose 6-phosphate  (cytosol)
   Genes: k141_107_102 or k141_441_77

174. Phosphomannomutase, EC 5.4.2.8
   D-Mannose 1-phosphate <-> D-Mannose 6-phosphate  (cytosol)
   Genes: k141_442_311 or k141_442_328 or k141_605_285

175. 1-O-Methyl-Beta-D-glucuronidase
   H2O + 1-O-methyl-Beta-D-glucuronate -> D-Glucuronate + Methanol  (cytosol)
   Genes: k141_31_91

176. Alcohol dehydrogenase (methanol), EC 1.1.1.244
   Methanol + NAD+ <-> Formaldehyde + H+ + NADH  (cytosol)
   Genes: k141_107_133 or k141_374_36 or k141_442_28

177. D-mannonate hydrolyase, EC 4.2.1.8
   D-Mannonate -> 2-Dehydro-3-deoxy-D-gluconate + H2O  (cytosol)
   Genes: k141_251_66

178. 2-Oxobutanoate formate lyase, EC 2.3.1.54
   2-Oxobutanoate + CoA -> Formate + Propanoyl-CoA  (cytosol)
   Genes: k141_441_277 or k141_510_9 or k141_757_20 or (k141_441_277 and k141_441_278) or (k141_441_278 and k141_605_226) or (k141_655_2 and k141_757_20) or (k141_441_277 and k141_441_278 and k141_510_9)

179. Formyl-CoA Transferase, EC 2.8.3.16
   Formyl-CoA(4-) + Oxalate <-> Formate + Oxalyl-CoA  (cytosol)
   Genes: k141_441_517

180. Oxalyl-CoA decarboxylase, EC 4.1.1.8
   H+ + Oxalyl-CoA -> CO2 + Formyl-CoA(4-)  (cytosol)
   Genes: k141_441_516

181. Phosphoglycolate phosphatase, EC 3.1.3.18
   2-Phosphoglycolate + H2O -> Glycolate + Phosphate  (cytosol)
   Genes: k141_335_138

182. Glycolate oxidase
   Glycolate + Ubiquinone-8 -> Glyoxylate + Ubiquinol-8  (cytosol)
   Genes: k141_605_93 or (k141_605_91 and k141_605_92 and k141_605_93)

183. Glycolate oxidase
   Glycolate + Menaquinone 8 -> Glyoxylate + Menaquinol 8  (cytosol)
   Genes: k141_605_93 or (k141_605_91 and k141_605_92 and k141_605_93)

184. Glycolate oxidase
   2-Demethylmenaquinone 8 + Glycolate -> 2-Demethylmenaquinol 8 + Glyoxylate  (cytosol)
   Genes: k141_605_93 or (k141_605_91 and k141_605_92 and k141_605_93)

185. Phytase (periplasm)
   6 H2O + Myo-Inositol hexakisphosphate -> Myo-Inositol + 6 Phosphate  (periplasm)
   Genes: k141_441_200

186. Propane-1,2-diol:NADP+ 1-oxidoreductase, EC 1.1.1
   H+ + D-Lactaldehyde + NADPH -> (R)-Propane-1,2-diol + NADP+  (cytosol)
   Genes: k141_107_163 or k141_605_130

187. Phenylpropanoate Dioxygenase, EC 1.14.12.19
   H+ + NADH + O2 + Phenylpropanoate -> Cis-3-(3-carboxyethyl)-3,5-cyclohexadiene-1,2-diol + NAD+  (cytosol)
   Genes: k141_510_46 and k141_510_48 and k141_510_49 and k141_510_50

188. 2,3-dihydroxyphenylpropionate dehydrogenase, EC 1.3.1.87
   Cis-3-(3-carboxyethyl)-3,5-cyclohexadiene-1,2-diol + NAD+ -> 3-(2,3-Dihydroxyphenyl)propanoate + H+ + NADH  (cytosol)
   Genes: k141_510_47

189. Ribose 5-phosphate phosphatase
   H2O + Alpha-D-Ribose 5-phosphate -> Phosphate + D-Ribose  (periplasm)
   Genes: k141_107_113 or k141_751_245

190. L-rhamnose isomerase, EC 5.3.1.14
   L-Rhamnose <-> L-Rhamnulose  (cytosol)
   Genes: k141_710_53

191. Rhamnulokinase, EC 2.7.1.5
   ATP + L-Rhamnulose -> ADP + H+ + L-Rhamnulose 1-phosphate  (cytosol)
   Genes: k141_710_54

192. Ribulose-5-Phosphate Phosphatase
   H2O + D-Ribulose 5-phosphate -> Phosphate + D-Ribulose  (cytosol)
   Genes: k141_441_450

193. Sucrose hydrolyzing enzyme, EC 2.4.1.10, 2.4.1.4, 2.4.1.9, 3.2.1.10, 3.2.1.20, 3.2.1.26, 3.2.1.48
   H2O + Sucrose -> D-Fructose + D-Glucose  (cytosol)
   Genes: k141_441_506 or k141_751_45

194. D Tagatose 1 phosphate kinase
   ATP + D-Tagatose-1-phosphate -> ADP + 3 H+ + D-Tagatose 1,6-biphosphate  (cytosol)
   Genes: k141_442_18

195. L(+)-tartrate dehydratase, EC 4.2.1.32
   L-tartrate -> H2O + Oxaloacetate  (cytosol)
   Genes: k141_605_173 and k141_605_174

196. Taurine dioxygenase, EC 1.14.11.17
   2-Oxoglutarate + O2 + Taurine -> Aminoacetaldehyde + CO2 + H+ + Sulfite + Succinate  (cytosol)
   Genes: k141_107_125

197. Alpha,alpha-trehalase (periplasm), EC 3.2.1.28
   H2O + Trehalose -> 2 D-Glucose  (periplasm)
   Genes: k141_441_20

198. UDP-N-acetyl-D-galactosamine pyrophosphohydrolase (periplasm), EC 3.6.1.45
   H2O + UDP-N-acetyl-D-galactosamine -> N-Acetyl-D-galactosamine 1-phosphate + 2 H+ + UMP  (periplasm)
   Genes: k141_107_18

199. N-acetyl-D-galactosamine 1-phosphatase (periplasm), EC 3.1.3.10
   N-Acetyl-D-galactosamine 1-phosphate + H2O -> N-Acetyl-D-galactosamine + Phosphate  (periplasm)

200. UDP-N-acetyl-D-glucosamine pyrophosphohydrolase (periplasm), EC 3.6.1.45
   H2O + UDP-N-acetyl-D-glucosamine -> N-Acetyl-D-glucosamine 1-phosphate + 2 H+ + UMP  (periplasm)
   Genes: k141_107_18

201. UDPgalactose pyrophosphohydrolase, EC 3.6.1.45
   H2O + UDPgalactose -> Alpha-D-Galactose 1-phosphate + 2 H+ + UMP  (periplasm)
   Genes: k141_107_18

202. D-galactose 1-phosphatase, EC 3.1.3.94
   Alpha-D-Galactose 1-phosphate + H2O -> D-Galactose + Phosphate  (periplasm)
   Genes: k141_441_180

203. UDPglucose pyrophosphohydrolase, EC 3.6.1.45, 3.6.1.8, 3.6.1.9
   H2O + UDPglucose -> D-Glucose 1-phosphate + 2 H+ + UMP  (periplasm)
   Genes: k141_107_18

204. UDP-D-glucuronate pyrophosphohydrolase (periplasm)
   H2O + UDP-D-glucuronate -> D-Glucuronate 1-phosphate + 2 H+ + UMP  (periplasm)
   Genes: k141_107_18

205. Uridine hydrolase, EC 3.2.2.3
   H2O + Uridine -> D-Ribose + Uracil  (cytosol)
   Genes: k141_251_181 or k141_441_327 or k141_521_118

206. Acyl-CoA dehydrogenase (pentanoyl-CoA)
   FAD + Pentanoyl-CoA <-> FADH2 + Pent-2-enoyl-CoA  (cytosol)
   Genes: k141_107_322 or k141_251_191

207. Xylose isomerase, EC 5.3.1.5
   D-Xylose <-> D-Xylulose  (cytosol)
   Genes: k141_374_8

208. Xylulokinase, EC 2.7.1.17
   ATP + D-Xylulose -> ADP + H+ + D-Xylulose 5-phosphate  (cytosol)
   Genes: k141_251_213 or k141_374_7

209. Gamma-glutamyl-gamma aminobutyric acid dehydrogenase, EC 1.2.1.-
   Gamma-glutamyl-gamma-butyraldehyde + H2O + NADP+ <-> Gamma-glutamyl-gamma aminobutyric acid + 2 H+ + NADPH  (cytosol)
   Genes: k141_440_122

210. Gamma-glutamyl-gamma-aminobutyric acid hydrolase, EC 3.5.1.94
   Gamma-glutamyl-gamma aminobutyric acid + H2O -> 4-Aminobutanoate + L-Glutamate  (cytosol)
   Genes: k141_440_124

211. Gamma glutamyl putrescine synthase, EC 6.3.1.11
   ATP + L-Glutamate + Putrescine -> ADP + Gamma-glutamyl-putrescine + H+ + Phosphate  (cytosol)
   Genes: k141_440_125

212. Gamma glutamyl putrescine oxidase
   Gamma-glutamyl-putrescine + H2O + O2 -> Gamma-glutamyl-gamma-butyraldehyde + Hydrogen peroxide + Ammonium  (cytosol)
   Genes: k141_440_121

Genes: k141_710_77, k141_605_129, k141_462_6, k141_251_102, k141_107_142, k141_656_49, k141_536_67, k141_442_234, k141_374_14, k141_31_147, k141_374_165, k141_442_30, k141_605_3, k141_656_111, k141_31_14, k141_441_385, k141_441_386, k141_107_154, k141_751_231, k141_510_157, k141_605_329, k141_251_181, k141_441_327, k141_521_118, k141_521_133, k141_605_246, k141_107_133, k141_374_36, k141_442_28, k141_106_16, k141_374_35, k141_440_189, k141_510_43, k141_605_356, k141_107_180, k141_251_105, k141_440_122, k141_440_66, k141_510_139, k141_442_42, k141_656_160, k141_107_4, k141_605_123, k141_751_22, k141_107_113, k141_656_132, k141_521_12, k141_521_13, k141_605_201, k141_335_105, k141_605_327, k141_605_326, k141_656_20, k141_251_212, k141_751_97, k141_106_5, k141_107_177, k141_139_11, k141_139_15, k141_440_137, k141_441_384, k141_442_128, k141_442_359, k141_510_86, k141_510_46, k141_510_48, k141_510_49, k141_510_50, k141_536_28, k141_374_139, k141_139_14, k141_374_200, k141_442_416, k141_374_138, k141_440_58, k141_441_497, k141_464_5, k141_441_17, k141_441_18, k141_510_168, k141_441_19, k141_510_169, k141_510_47, k141_107_141, k141_251_101, k141_605_130, k141_441_505, k141_710_30, k141_251_133, k141_31_97, k141_656_57, k141_751_182, k141_374_142, k141_441_450, k141_442_550, k141_464_23, k141_656_19, k141_656_22, k141_656_86, k141_751_91, k141_441_506, k141_441_517, k141_335_149, k141_441_333, k141_335_151, k141_335_150, k141_510_55, k141_751_245, k141_374_55, k141_521_131, k141_521_134, k141_605_252, k141_441_180, k141_605_237, k141_757_10, k141_251_111, k141_374_137, k141_442_325, k141_442_618, k141_442_619, k141_107_94, k141_442_554, k141_751_185, k141_442_22, k141_440_124, k141_440_121, k141_440_125, k141_605_235, k141_656_34, k141_656_35, k141_31_129, k141_374_63, k141_442_407, k141_751_251, k141_521_67, k141_757_25, k141_605_93, k141_605_91, k141_605_92, k141_656_47, k141_710_76, k141_335_83, k141_374_159, k141_605_202, k141_440_56, k141_107_102, k141_441_77, k141_441_331, k141_107_140, k141_107_137, k141_521_6, k141_656_85, k141_442_109, k141_440_71, k141_441_161, k141_605_14, k141_335_33, k141_374_24, k141_751_93, k141_107_145, k141_442_449, k141_440_42, k141_656_23, k141_107_163, k141_710_53, k141_374_43, k141_442_96, k141_31_96, k141_442_313, k141_442_329, k141_251_67, k141_31_131, k141_469_28, k141_251_191, k141_107_155, k141_107_157, k141_751_320, k141_107_156, k141_31_91, k141_251_265, k141_440_147, k141_442_604, k141_710_24, k141_751_45, k141_335_104, k141_605_20, k141_605_18, k141_251_66, k141_442_157, k141_441_277, k141_510_9, k141_757_20, k141_441_278, k141_605_226, k141_655_2, k141_605_21, k141_107_139, k141_441_516, k141_440_64, k141_440_54, k141_440_57, k141_440_59, k141_440_60, k141_440_61, k141_440_62, k141_440_63, k141_440_53, k141_440_55, k141_442_18, k141_442_411, k141_710_66, k141_335_138, k141_374_59, k141_440_105, k141_442_328, k141_521_145, k141_605_285, k141_441_200, k141_442_311, k141_441_453, k141_442_208, k141_605_227, k141_251_135, k141_335_143, k141_441_454, k141_510_131, k141_251_213, k141_31_170, k141_251_211, k141_335_137, k141_374_26, k141_710_54, k141_710_52, k141_656_122, k141_31_160, k141_605_173, k141_605_174, k141_107_125, k141_605_248, k141_442_412, k141_605_364, k141_605_241, k141_440_106, k141_442_207, k141_139_21, k141_441_20, k141_521_7, k141_605_234, k141_107_18, k141_374_66, k141_439_2, k141_442_616, k141_442_617, k141_107_322, k141_374_25, k141_751_92, k141_374_8, k141_374_7, k141_374_23